Lipids in an organism or community that the file does not name
Subsystem of bin_41 (msysbio/microbetag), a genome-scale metabolic model of an organism or community that the file does not name. It holds 11 reactions and 14 genes.
The model file names no subsystems; reactions are grouped by the subsystem or pathway that their identifiers have in BiGG, VMH, KEGG or MetaCyc, so a group may be only a fragment of its pathway.

1. Acetyl CoA C acyltransferase  decanoyl CoA (ACACT5r_1), EC 2.3.1.16
   Acetyl-CoA + Decanoyl CoA <=> 3-Oxododecanoyl-CoA + CoA  (cytosol)
   Genes: SCN18_26_2_15_R1_F_scaffold_63_284635_285840__

2. Acetyl CoA C acyltransferase  dodecanoyl CoA (ACACT6r_1)
   Acetyl-CoA + Dodecanoyl CoA n C120CoA <=> 3-Oxotetradecanoyl-CoA + CoA  (cytosol)
   Genes: SCN18_26_2_15_R1_F_scaffold_63_284635_285840__

3. Acyl CoA dehydrogenase  2 methylbutnoyl CoA (ACOAD20), EC 1.3.99.2
   2 2-Methylbutanoyl-CoA + O2 => 2 Trans-2-Methylbut-2-enoyl-CoA + 2 H2O  (cytosol)
   Genes: SCN18_26_2_15_R1_F_scaffold_166_119567_120739__ or SCN18_26_2_15_R1_F_scaffold_54_164697_165872__

4. Acyl CoA dehydrogenase  decanoyl CoA (ACOAD4_1), EC 1.3.99.3
   Decanoyl CoA + NAD+ <=> Trans-Dec-2-enoyl-CoA + H+ + NADH  (cytosol)
   Genes: SCN18_26_2_15_R1_F_scaffold_139_9787_10983__ or SCN18_26_2_15_R1_F_scaffold_166_118397_119545__

5. Acyl CoA dehydrogenase  dodecanoyl CoA (ACOAD5_1)
   Dodecanoyl CoA n C120CoA + NAD+ <=> H+ + NADH + Trans Dodec 2 enoyl CoA  (cytosol)
   Genes: SCN18_26_2_15_R1_F_scaffold_139_9787_10983__ or SCN18_26_2_15_R1_F_scaffold_166_118397_119545__

6. 3 hydroxyacyl CoA dehydratase  3 hydroxydodecanoyl CoA (ECOAH5_1), EC 4.2.1.17, 4.2.1.74
   (S)-3-Hydroxydodecanoyl-CoA <=> H2O + Trans Dodec 2 enoyl CoA  (cytosol)
   Genes: SCN18_26_2_15_R1_F_scaffold_10_271902_272747__

7. Acyl-CoA dehydrogenase (hexadecanoyl-CoA) (ACOAD7)
   NAD+ + Palmitoyl-CoA (n-C16:0CoA) <=> H+ + Trans-Hexadec-2-enoyl-CoA + NADH  (cytosol)
   Genes: SCN18_26_2_15_R1_F_scaffold_139_9787_10983__ or SCN18_26_2_15_R1_F_scaffold_166_118397_119545__

8. 3 hydroxyacyl CoA dehydrogenase  acetoacetyl CoA (HACD1_1), EC 1.1.1.35
   Acetoacetyl-CoA + H+ + NADH <=> S 3 Hydroxybutyryl CoA + NAD+  (cytosol)
   Genes: SCN18_26_2_15_R1_F_scaffold_524_2913_3773__ or SCN18_26_2_15_R1_F_scaffold_63_282075_284624__

9. 3 hydroxyacyl CoA dehydratase  3 hydroxybutanoyl CoA (ECOAH1_1), EC 4.2.1.150, 4.2.1.17, 4.2.1.55
   S 3 Hydroxybutyryl CoA <=> Crotonoyl-CoA + H2O  (cytosol)
   Genes: SCN18_26_2_15_R1_F_scaffold_10_271902_272747__

10. 3 hydroxyacyl CoA dehydrogenase (HACOADr)
   3-Hydroxy-2-methylpropanoate + NAD+ => H+ + S Methylmalonate semialdehyde + NADH  (cytosol)
   Genes: SCN18_26_2_15_R1_F_scaffold_63_282075_284624__

11. B-ketoacyl synthetase (n-C14:0) (KAS2), EC 2.3.1.41
   Acetyl-CoA + 17 H+ + 6 Malonyl CoA + 12 NADPH => 6 CO2 + 7 CoA + 5 H2O + 12 NADP+ + Tetradecanoate (n-C14:0)  (cytosol)
   Genes: (SCN18_26_2_15_R1_F_scaffold_105_80935_81735__ and SCN18_26_2_15_R1_F_scaffold_115_58035_58781__ and SCN18_26_2_15_R1_F_scaffold_115_58945_59868__ and SCN18_26_2_15_R1_F_scaffold_49_152441_153685__) or (SCN18_26_2_15_R1_F_scaffold_115_58035_58781__ and SCN18_26_2_15_R1_F_scaffold_115_58945_59868__ and SCN18_26_2_15_R1_F_scaffold_124_163159_163611__ and SCN18_26_2_15_R1_F_scaffold_206_49359_55577__ and SCN18_26_2_15_R1_F_scaffold_49_152441_153685__)